One subsystem of AGORA2 Escherichia coli PA9, a genome-scale metabolic model of Escherichia coli PA9, version 2.01: 13 reactions and 20 genes.

1. Formate Dehydrogenase, EC 1.2.1.2
   Formate + NAD+ => CO2 + NADH  (cytosol)
   Genes: ECPA9_RS15475 or (ECPA9_RS15485 or ECPA9_RS15490) or ECPA9_RS15480 or ECPA9_RS15365 or ECPA9_RS02250 or ECPA9_RS02260 or ECPA9_RS02255 or ECPA9_RS02240

2. Glycolaldehyde dehydrogenase, EC 1.2.1.21
   glycolaldehyde + H2O + NAD+ <=> glycolate + 2 H+ + NADH  (cytosol)
   Genes: ECPA9_RS15745

3. Glyoxylate synthase, reversible, EC 2.3.3.9
   CoA + H+ + L-malate <=> Acetyl-CoA + glyoxylate + H2O  (cytosol)
   Genes: 1005493.3.5026_44.peg

4. glyoxalate carboligase, EC 4.1.1.47
   2 glyoxylate + H+ => 2-Hydroxy-3-oxopropanoate + CO2  (cytosol)
   Genes: ECPA9_RS21815

5. hydroxypyruvate isomerase, EC 5.3.1.22
   3-hydroxypyruvate <=> 2-Hydroxy-3-oxopropanoate  (cytosol)
   Genes: ECPA9_RS21810

6. tartronate semialdehyde reductase irreversible
   2-Hydroxy-3-oxopropanoate + H+ + NADH => D-glycerate + NAD+  (cytosol)
   Genes: ECPA9_RS06240 or ECPA9_RS21805

7. tartronate semialdehyde reductase, NADP, EC 1.1.1.60
   2-Hydroxy-3-oxopropanoate + H+ + NADPH <=> D-glycerate + NADP+  (cytosol)
   Genes: ECPA9_RS06240 or ECPA9_RS21805

8. lacaldehyde reductase (S-propane-1,2-diol forming), EC 1.1.1.77
   H+ + (S)-lactaldehyde + NADH <=> (S)-propane-1,2-diol + NAD+  (cytosol)
   Genes: ECPA9_RS07850

9. Phosphoglycolate Phosphatase, EC 3.1.3.18
   2-phosphonatoglycolate(3-) + H2O => glycolate + phosphate  (cytosol)
   Genes: ECPA9_RS05165

10. (R,R)-tartrate carboxy-lyase (D-glycerate-forming), irreversible
   H+ + L-tartrate => CO2 + D-glycerate  (cytosol)
   Genes: ECPA9_RS13600 and ECPA9_RS13600

11. L(+)-tartrate dehydratase, EC 4.2.1.32
   L-tartrate => H2O + Oxaloacetate  (cytosol)
   Genes: ECPA9_RS06530 or ECPA9_RS06535

12. tartrate dehydrogenase, EC 1.1.1.93
   NAD+ + L-tartrate <=> H+ + NADH + Oxaloglycolate  (cytosol)
   Genes: ECPA9_RS13600 and ECPA9_RS13600

13. meso-Tartaric acid:NAD+ oxidoreductase, EC 1.1.1.93
   NAD+ + meso-Tartrate <=> H+ + NADH + Oxaloglycolate  (cytosol)
   Genes: ECPA9_RS13600 and ECPA9_RS13600

Subsystem: Glyoxylate and dicarboxylate metabolism